bin_067 (David-Lee86/min-com-choc): L-lysine biosynthesis I
Organism: an organism or community that the file does not name
9 reactions and 21 genes.

- L-aspartate + ATP => L-aspartyl-4-phosphate + ADP in the cytosol. ATP:L-aspartate 4-phosphotransferase, encoded by (bin_067_contig4_611875_612369_-) or (bin_067_contig4_611171_611821_-).
- L-aspartate 4-semialdehyde + phosphate + NADP+ <=> L-aspartyl-4-phosphate + NADPH + H+ in the cytosol. L-Aspartate-4-semialdehyde:NADP+ oxidoreductase (phosphorylating), encoded by (bin_067_contig4_560139_560732_-) or (bin_067_contig4_559685_560080_-).
- pyruvate + L-aspartate 4-semialdehyde => (2S,4S)-4-hydroxy-2,3,4,5-tetrahydrodipicolinate + H2O + H+ in the cytosol. L-Aspartate-4-semialdehyde hydro-lyase (adding pyruvate and, encoded by (bin_067_contig4_559151_559669_-) or (bin_067_contig4_558798_559154_-).
- (2S,4S)-4-hydroxy-2,3,4,5-tetrahydrodipicolinate + NAD(P)H + H+ => (S)-2,3,4,5-tetrahydrodipicolinate + NAD(P)+ + H2O in the cytosol. RXN-14014, encoded by (bin_067_contig4_336377_336658_+) or (bin_067_contig4_336771_337163_+).
- H2O + (S)-2,3,4,5-tetrahydrodipicolinate + succinyl-CoA => N-succinyl-2-amino-6-ketopimelate + coenzyme A in the cytosol. Succinyl-CoA:2,3,4,5-tetrahydropyridine-2,6-dicarboxylate, encoded by bin_067_contig49_44158_44538_-.
- L-glutamate + N-succinyl-2-amino-6-ketopimelate => 2-oxoglutarate + N-succinyl-L,L-2,6-diaminopimelate in the cytosol. N-Succinyl-L-2,6-diaminoheptanedioate:2-ocoglytarate, encoded by (bin_067_contig4_545672_546286_-) or (bin_067_contig8_266227_266568_+) or (bin_067_contig4_545361_545726_-) or (bin_067_contig8_265419_266024_+) or (bin_067_contig4_545116_545397_-).
- H2O + N-succinyl-L,L-2,6-diaminopimelate => L,L-diaminopimelate + succinate in the cytosol. N-Succinyl-LL-2,6-diaminoheptanedioate amidohydrolase, encoded by (bin_067_contig8_303900_304028_+) or (bin_067_contig9_16916_17866_-) or (bin_067_contig8_303153_303554_+) or (bin_067_contig4_739327_740727_-).
- L,L-diaminopimelate => meso-diaminopimelate in the cytosol. LL-2,6-Diaminoheptanedioate 2-epimerase, encoded by (bin_067_contig4_591565_592146_-) or (bin_067_contig4_592182_592541_-).
- meso-diaminopimelate + H+ => L-lysine + CO2 in the cytosol. meso-2,6-Diaminoheptanedioate carboxy-lyase, encoded by bin_067_contig4_437090_438394_-.